Organism: Saccharomyces cerevisiae S288C
Source: YMDB

## Reactions of these enzymes among the pathway's metabolites
1. PA(12:0/14:0) + Hydrogen Ion + Cytidine triphosphate => Pyrophosphate + CDP-DG(12:0/14:0); enzyme: Phosphatidate cytidylyltransferase (CDS1), Phosphatidate cytidylyltransferase, mitochondrial (TAM41)
2. CDP-DG(12:0/14:0) + Glycerol 3-phosphate => PGP(16:0/16:0) + Hydrogen Ion + Cytidine monophosphate; enzyme: CDP-diacylglycerol--glycerol-3-phosphate 3-phosphatidyltransferase (PGS1)
3. PGP(16:0/16:0) + water => phosphate + PG(16:0/16:0); enzyme: Phosphatidylglycerophosphatase GEP4, mitochondrial (GEP4)
4. PG(16:0/16:0) + CDP-DG(18:0/20:1(11Z)) => Cytidine monophosphate + Hydrogen Ion + CL(12:0/14:0/18:0/20:1(11Z)); enzyme: Cardiolipin synthase (CRD1)
5. CL(12:0/14:0/18:0/20:1(11Z)) => 1-MLCL(0:0/12:0/14:0/18:0); enzyme: Cld1p (N1P9W4)
6. 2-MLCL(12:0/14:0/18:0/0:0) => CL(12:0/14:0/18:0/20:1(11Z)); enzyme: Taz1p (N1NWI7)

## Proteins
Probable 1-acyl-sn-glycerol-3-phosphate acyltransferase (SLC1, YDL052C, P33333); Glycerol-3-phosphate O-acyltransferase 1 (GPT1, YBL011W, P32784); Glycerol-3-phosphate O-acyltransferase 2 (GPT2, YKR067W, P36148); Lysophospholipid acyltransferase (ALE1, YOR175C, Q08548); CDP-diacylglycerol--glycerol-3-phosphate 3-phosphatidyltransferase (PGS1, YCL004W, P25578); Phosphatidate cytidylyltransferase (CDS1, YBR029C, P38221); Cardiolipin synthase (CRD1, YDL142C, Q07560); Lipase 5 (TGL5, YOR081C, Q12043); Lipase 4 (TGL4, YKR089C, P36165); Phosphatidylglycerophosphatase GEP4, mitochondrial (GEP4, YHR100C, P38812); Taz1p (N1NWI7); Cld1p (N1P9W4); Mitochondrial distribution and morphology protein 35 (MDM35, YKL053C-A, O60200); Mitochondrial distribution and morphology protein 10 (MDM10, YAL010C, P18409); Maintenance of mitochondrial morphology protein 1 (MMM1, YLL006W, P41800); Mitochondrial distribution and morphology protein 34 (MDM34, YGL219C, P53083); Phosphatidate cytidylyltransferase, mitochondrial (TAM41, YGR046W, P53230); Protein UPS1, mitochondrial (UPS1, YLR193C, Q05776); Lysophosphatidic acid:oleoyl-CoA acyltransferase 1 (LOA1, YPR139C, Q06508); Mitochondrial distribution and morphology protein 12 (MDM12, YOL009C, Q92328)

## Metabolites
Coenzyme A; Glycerol 3-phosphate; Pyrophosphate; LPA(16:0/0:0); Cytidine triphosphate; Palmityl-CoA; Dihydroxyacetone phosphate; Cytidine monophosphate; NADPH; NADP; hexadec-2-enoyl-CoA; palmitoyl-CoA; hydron; water; phosphate; PA(16:0/16:1(9Z)); CL(12:0/14:0/18:0/20:1(11Z)); 1-MLCL(0:0/12:0/14:0/18:0); 2-MLCL(12:0/14:0/18:0/0:0); CDP-DG(12:0/14:0); CDP-DG(18:0/20:1(11Z)); PA(12:0/14:0); PGP(16:0/16:0); PG(16:0/16:0); Glycerone phosphate

Pathway: Cardiolipin Biosynthesis CL(12:0/14:0/18:0/20:1(11Z)) (PW006256)